A KEGG organism pathway
Organism: Xanthomonas oryzae pv. oryzae KACC 10331 (Prokaryotes > Bacteria > other Gammaproteobacteria > Xanthomonas)
Genes are placed on KEGG's reference pathway by orthology. The organism may not use every step.

[Reaction sequence 1 (genes listed for only part of it)]
(1) L-Methionine => S-Adenosyl-L-methionine. Orthophosphate + Diphosphate + S-Adenosyl-L-methionine <=> ATP + L-Methionine + H2O (R00177, EC 2.5.1.6). Catalysed by S-adenosylmethionine synthetase: metK (XOO3791).
(2) S-Adenosyl-L-methionine => S-Adenosylmethioninamine. S-Adenosyl-L-methionine + H+ <=> S-Adenosylmethioninamine + CO2 (R00178, EC 4.1.1.50). Catalysed by S-adenosylmethionine decarboxylase: speD (XOO4157).
(3) S-Adenosylmethioninamine => 5'-Methylthioadenosine. S-Adenosylmethioninamine + Putrescine <=> 5'-Methylthioadenosine + Spermidine (R01920, EC 2.5.1.16). Catalysed by spermidine synthase: speE (XOO0219).
(4) 5'-Methylthioadenosine => 5-Methylthio-D-ribose. Reaction R01401. No gene is listed for this step.
(5) 5-Methylthio-D-ribose => S-Methyl-5-thio-D-ribose 1-phosphate. Reaction R04143. No gene is listed for this step.
* Alternative to steps 4-5: 5'-Methylthioadenosine => S-Methyl-5-thio-D-ribose 1-phosphate. 5'-Methylthioadenosine + Orthophosphate <=> Adenine + S-Methyl-5-thio-D-ribose 1-phosphate (R01402, EC 2.4.2.28). Catalysed by purine-nucleoside/S-methyl-5'-thioadenosine phosphorylase / adenosine deaminase: XOO1598.
(6) S-Methyl-5-thio-D-ribose 1-phosphate <=> S-Methyl-5-thio-D-ribulose 1-phosphate (R04420, EC 5.3.1.23). Catalysed by methylthioribose-1-phosphate isomerase: XOO2407.
(7) S-Methyl-5-thio-D-ribulose 1-phosphate => 2,3-Diketo-5-methylthiopentyl-1-phosphate. S-Methyl-5-thio-D-ribulose 1-phosphate <=> 2,3-Diketo-5-methylthiopentyl-1-phosphate + H2O (R07392, EC 4.2.1.109). Catalysed by methylthioribulose-1-phosphate dehydratase: AraD (XOO2139).
(8) 2,3-Diketo-5-methylthiopentyl-1-phosphate => 2-Hydroxy-3-keto-5-methylthiopentenyl-1-phosphate. Reaction R07393. No gene is listed for this step.
(9) 2-Hydroxy-3-keto-5-methylthiopentenyl-1-phosphate => 1,2-Dihydroxy-5-(methylthio)pent-1-en-3-one. Reaction R07394. No gene is listed for this step.
* Alternative to steps 8-9: 2,3-Diketo-5-methylthiopentyl-1-phosphate => 1,2-Dihydroxy-5-(methylthio)pent-1-en-3-one. 2,3-Diketo-5-methylthiopentyl-1-phosphate + H2O <=> 1,2-Dihydroxy-5-(methylthio)pent-1-en-3-one + Orthophosphate (R07395, EC 3.1.3.77). Catalysed by enolase-phosphatase E1: XOO2137.
(10) 1,2-Dihydroxy-5-(methylthio)pent-1-en-3-one => 4-Methylthio-2-oxobutanoic acid. 1,2-Dihydroxy-5-(methylthio)pent-1-en-3-one + Oxygen <=> 4-Methylthio-2-oxobutanoic acid + Formate (R07364, EC 1.13.11.54). Catalysed by 1,2-dihydroxy-3-keto-5-methylthiopentene dioxygenase: XOO2138.
(11) 4-Methylthio-2-oxobutanoic acid => L-Methionine. 4-Methylthio-2-oxobutanoic acid + L-Glutamate <=> L-Methionine + 2-Oxoglutarate (R07396, EC 2.6.1.57). Catalysed by aromatic-amino-acid transaminase: tyrB (XOO0016).

[Reaction sequence 2]
(1) L-Methionine => S-Adenosyl-L-methionine. Reaction R00177 (metK), as in step 1 of reaction sequence 1.
(2) S-Adenosyl-L-methionine => S-Adenosyl-L-homocysteine. S-Adenosyl-L-methionine + DNA cytosine <=> S-Adenosyl-L-homocysteine + 5-Methylcytosine in DNA (R04858, EC 2.1.1.37). Catalysed by DNA (cytosine-5)-methyltransferase 1: Dcm (XOO0607).
(3) S-Adenosyl-L-homocysteine => L-Homocysteine. S-Adenosyl-L-homocysteine + H2O <=> Adenosine + L-Homocysteine (R00192, EC 3.13.2.1). Catalysed by adenosylhomocysteinase: sahH (XOO3798).
(4) L-Serine + L-Homocysteine => L-Cystathionine. L-Serine + L-Homocysteine <=> L-Cystathionine + H2O (R01290, EC 4.2.1.22). Catalysed by cystathionine beta-synthase: cysB (XOO0777).

[Reaction sequence 3 (genes listed for only part of it)]
(1) L-Aspartate => 4-Phospho-L-aspartate. ATP + L-Aspartate <=> ADP + 4-Phospho-L-aspartate (R00480, EC 2.7.2.4). Catalysed by bifunctional aspartokinase / homoserine dehydrogenase 1: metL (XOO2242); bifunctional diaminopimelate decarboxylase / aspartate kinase: lysA (XOO1433).
(2) 4-Phospho-L-aspartate => L-Aspartate 4-semialdehyde. L-Aspartate 4-semialdehyde + Orthophosphate + NADP+ <=> 4-Phospho-L-aspartate + NADPH + H+ (R02291, EC 1.2.1.11). Catalysed by aspartate-semialdehyde dehydrogenase: asd (XOO3259).
(3) L-Aspartate 4-semialdehyde <=> L-Homoserine. L-Homoserine + NAD+ <=> L-Aspartate 4-semialdehyde + NADH + H+ (R01773, EC 1.1.1.3). Catalysed by homoserine dehydrogenase: XOO1819; bifunctional aspartokinase / homoserine dehydrogenase 1: metL. Alternatively: L-Homoserine + NADP+ <=> L-Aspartate 4-semialdehyde + NADPH + H+ (R01775, EC 1.1.1.3). Catalysed by homoserine dehydrogenase: XOO1819; bifunctional aspartokinase / homoserine dehydrogenase 1: metL.
(4) L-Homoserine <=> O-Succinyl-L-homoserine. Succinyl-CoA + L-Homoserine <=> CoA + O-Succinyl-L-homoserine (R01777, EC 2.3.1.46). Catalysed by homoserine O-acetyltransferase/O-succinyltransferase: met (XOO2093), metA (XOO1817); homoserine O-succinyltransferase/O-acetyltransferase: MetA (XOO1388).
(5) O-Succinyl-L-homoserine => L-Cystathionine. O-Succinyl-L-homoserine + L-Cysteine <=> L-Cystathionine + Succinate (R03260, EC 2.5.1.48). Catalysed by cystathionine gamma-synthase: metB (XOO1818).
(6) From the product of step 3: L-Homoserine => O-Phospho-L-homoserine. ATP + L-Homoserine <=> ADP + O-Phospho-L-homoserine (R01771, EC 2.7.1.39). Catalysed by homoserine kinase: thrB (XOO2243).
(7) O-Phospho-L-homoserine => L-Cystathionine. Reaction R13363. No gene is listed for this step.
(8) L-Cystathionine => L-Homocysteine. Reaction R01286. No gene is listed for this step.
(9) L-Homocysteine => L-Methionine. 5-Methyltetrahydrofolate + L-Homocysteine <=> Tetrahydrofolate + L-Methionine (R00946, EC 2.1.1.13). Catalysed by 5-methyltetrahydrofolate--homocysteine methyltransferase: metH2 (XOO2073), metH (XOO2074). Alternatively: 5-Methyltetrahydropteroyltri-L-glutamate + L-Homocysteine <=> Tetrahydropteroyltri-L-glutamate + L-Methionine (R04405, EC 2.1.1.14). Catalysed by 5-methyltetrahydropteroyltriglutamate--homocysteine methyltransferase: metE (XOO4333).

[Further reactions]
* L-Cystathionine <=> L-Cysteine. L-Cystathionine + H2O <=> L-Cysteine + Ammonia + 2-Oxobutanoate (R01001, EC 4.4.1.1). Catalysed by cystathionine gamma-lyase: metB (XOO0778).
* O-Acetyl-L-serine + Hydrogen sulfide => L-Cysteine. O-Acetyl-L-serine + Hydrogen sulfide <=> L-Cysteine + Acetate (R00897, EC 2.5.1.47). Catalysed by cysteine synthase: cysM (XOO0758), cysK (XOO3409).
* Methanethiol => L-Methionine. O-Acetyl-L-homoserine + Methanethiol <=> L-Methionine + Acetate (R00651, EC 2.5.1.49). Catalysed by O-acetylhomoserine (thiol)-lyase: rtxA (XOO1390).
* 5'-Methylthioadenosine => 5'-S-Methyl-5'-thioinosine. 5'-Methylthioadenosine + H2O <=> 5'-S-Methyl-5'-thioinosine + Ammonia (R09660, EC 3.5.4.31). Catalysed by 5-methylthioadenosine/S-adenosylhomocysteine deaminase: SsnA (XOO2703).
* 5'-S-Methyl-5'-thioinosine => S-Methyl-5-thio-D-ribose 1-phosphate. 5'-S-Methyl-5'-thioinosine + Orthophosphate <=> Hypoxanthine + S-Methyl-5-thio-D-ribose 1-phosphate (R09668, EC 2.4.2.44). Catalysed by 5'-methylthioinosine phosphorylase: deoD (XOO1869).
* 1,2-Dihydroxy-5-(methylthio)pent-1-en-3-one => 3-(Methylthio)propanoate. 1,2-Dihydroxy-5-(methylthio)pent-1-en-3-one + Oxygen <=> 3-(Methylthio)propanoate + Formate + CO (R07363, EC 1.13.11.53). Catalysed by 1,2-dihydroxy-3-keto-5-methylthiopentene dioxygenase: XOO2138.
* L-Homocysteine => L-Methionine. S-Methyl-L-methionine + L-Homocysteine <=> 2 L-Methionine (R11063, EC 2.1.1.10). Catalysed by homocysteine S-methyltransferase: mmuM (XOO1930).
* S-Inosyl-L-homocysteine => S-Adenosyl-L-homocysteine. S-Adenosyl-L-homocysteine + H2O <=> S-Inosyl-L-homocysteine + Ammonia (R00193, EC 3.5.4.28). Catalysed by 5-methylthioadenosine/S-adenosylhomocysteine deaminase: SsnA.
* L-Homoserine => O-Acetyl-L-homoserine. Acetyl-CoA + L-Homoserine <=> CoA + O-Acetyl-L-homoserine (R01776, EC 2.3.1.31). Catalysed by homoserine O-acetyltransferase/O-succinyltransferase: met, metA; homoserine O-succinyltransferase/O-acetyltransferase: MetA.
* O-Acetyl-L-homoserine => L-Homocysteine. O-Acetyl-L-homoserine + Hydrogen sulfide <=> L-Homocysteine + Acetate (R01287, EC 2.5.1.49). Catalysed by O-acetylhomoserine (thiol)-lyase: rtxA.
* O-Acetyl-L-homoserine => L-Homocysteine. O-Acetyl-L-homoserine + Thiosulfate + Thioredoxin + H+ <=> L-Homocysteine + Sulfite + Thioredoxin disulfide + Acetate (R02026). Catalysed by cystathionine gamma-synthase: metB; O-acetylhomoserine (thiol)-lyase: rtxA.
* O-Acetyl-L-homoserine => L-Cystathionine. O-Acetyl-L-homoserine + L-Cysteine <=> L-Cystathionine + Acetate (R03217, EC 2.5.1.48). Catalysed by cystathionine gamma-synthase: metB.
* O-Succinyl-L-homoserine => 2-Oxobutanoate. O-Succinyl-L-homoserine + H2O <=> 2-Oxobutanoate + Succinate + Ammonia (R00999, EC 2.5.1.48). Catalysed by cystathionine gamma-synthase: metB.
* 2-Oxobutanoate <=> (S)-2-Aminobutanoate. (S)-2-Aminobutanoate + 2-Oxoglutarate <=> 2-Oxobutanoate + L-Glutamate (R10991, EC 2.6.1.42). Catalysed by branched-chain amino acid aminotransferase: ilvE (XOO3624).
* (S)-2-Aminobutanoate => gamma-L-Glutamyl-L-2-aminobutyrate. ATP + L-Glutamate + (S)-2-Aminobutanoate <=> ADP + Orthophosphate + gamma-L-Glutamyl-L-2-aminobutyrate (R10993, EC 6.3.2.2). Catalysed by glutamate---cysteine ligase: gsh1 (XOO3873), gsh1 (XOO3877).
* gamma-L-Glutamyl-L-2-aminobutyrate => Ophthalmate. ATP + gamma-L-Glutamyl-L-2-aminobutyrate + Glycine <=> ADP + Orthophosphate + Ophthalmate (R10994, EC 6.3.2.3). Catalysed by glutathione synthase: gshB (XOO1745).
* O-Succinyl-L-homoserine => L-Homocysteine. O-Succinyl-L-homoserine + Hydrogen sulfide <=> L-Homocysteine + Succinate (R01288, EC 2.5.1.48). Catalysed by cystathionine gamma-synthase: metB.
* L-Cysteine <=> Pyruvate. L-Cysteine + H2O <=> Hydrogen sulfide + Pyruvate + Ammonia (R00782, EC 4.4.1.1). Catalysed by cystathionine gamma-lyase: metB.
* Mercaptopyruvate => Pyruvate. Mercaptopyruvate + Thioredoxin <=> Hydrogen sulfide + Pyruvate + Thioredoxin disulfide (R03105, EC 2.8.1.2). Catalysed by thiosulfate/3-mercaptopyruvate sulfurtransferase: sseA (XOO2447).
* L-Cystine => Thiocysteine. L-Cystine + H2O <=> Pyruvate + Ammonia + Thiocysteine (R02408, EC 4.4.1.1). Catalysed by cystathionine gamma-lyase: metB.
* L-Serine => Dehydroalanine. L-Serine <=> Dehydroalanine + H2O (R00590, EC 4.3.1.17). Catalysed by L-serine dehydratase: sdaA (XOO1821).
* O-Phospho-L-serine <=> 3-Phosphonooxypyruvate. O-Phospho-L-serine + 2-Oxoglutarate <=> 3-Phosphonooxypyruvate + L-Glutamate (R04173, EC 2.6.1.52). Catalysed by phosphoserine aminotransferase: serC (XOO2388).
* 3-Phosphonooxypyruvate <=> 3-Phospho-D-glycerate. 3-Phospho-D-glycerate + NAD+ <=> 3-Phosphonooxypyruvate + NADH + H+ (R01513, EC 1.1.1.95). Catalysed by D-3-phosphoglycerate dehydrogenase / 2-oxoglutarate reductase: serA (XOO2143), serA (XOO4585).
* O-Phospho-L-serine => L-Cysteine. O-Phospho-L-serine + Hydrogen sulfide <=> L-Cysteine + Orthophosphate (R07274, EC 2.5.1.47). Catalysed by cysteine synthase: cysM, cysK.
* (2R)-3-Sulfolactate <=> 3-Sulfopyruvate. (2R)-3-Sulfolactate + NAD+ <=> 3-Sulfopyruvate + NADH + H+ (R07136, EC 1.1.1.37). Catalysed by malate dehydrogenase: mdh (XOO0971).

Name of this pathway: Cysteine and methionine metabolism - Xanthomonas oryzae pv. oryzae KACC 10331
KEGG pathway xoo00270
Class: Metabolism > Amino acid metabolism

[Modules complete in this genome]
* Methionine degradation (M00035)
* Methionine salvage pathway (M00034)
* Cysteine biosynthesis, homocysteine + serine => cysteine (M00338)
